Glutamate metabolism in an organism or community that the file does not name
Subsystem of SRR9205562.asm1 (Gibbons-Lab/2021_microbiome_course_data), a genome-scale metabolic model of an organism or community that the file does not name. It holds 8 reactions and 16 genes.
The model file names no subsystems; reactions are grouped by the subsystem or pathway that their identifiers have in BiGG, VMH, KEGG or MetaCyc, so a group may be only a fragment of its pathway.

1. Glutaminase (GLUNpp), EC 1.4.1.13, 1.4.7.1, 3.5.1.2, 3.5.1.38, 4.3.3.6, 6.3.4.2, 6.3.5.2, 6.3.5.4, 6.3.5.5
   L-Glutamine + H2O -> L-Glutamate + Ammonium  (periplasm)
   Genes: k141_34_102 or k141_87_80
   Rhea 15889, 15890; KEGG R00256; MetaNetX MNXR100030

2. Glutamine synthetase (GLNS), EC 6.3.1.2
   ATP + L-Glutamate + Ammonium -> ADP + L-Glutamine + H+ + Phosphate  (cytosol)
   Genes: k141_58_158
   Rhea 16169, 16170; KEGG R00253; MetaNetX MNXR100024

3. Glutaminase (GLUN), EC 1.4.1.13, 1.4.7.1, 3.5.1.2, 3.5.1.38, 4.3.3.6, 6.3.4.2, 6.3.5.2, 6.3.5.4, 6.3.5.5
   L-Glutamine + H2O -> L-Glutamate + Ammonium  (cytosol)
   Genes: k141_34_102 or k141_50_3 or k141_58_174 or k141_5_15 or k141_5_26 or k141_87_113 or k141_87_114 or k141_87_87
   Rhea 15889, 15890; KEGG R00256; MetaNetX MNXR100030

4. Glutamate Decarboxylase (GLUDC), EC 4.1.1.15
   L-Glutamate + H+ -> 4-Aminobutanoate + CO2  (cytosol)
   Genes: k141_50_2 or k141_93_57
   Rhea 17785, 17786; KEGG R00261; MetaNetX MNXR95942

5. Glutamate dehydrogenase  NAD (GLUDxi), EC 1.4.1.2, 1.4.1.3, 1.4.1.4
   L-Glutamate + H2O + NAD+ <-> 2-Oxoglutarate + H+ + NADH + Ammonium  (cytosol)
   Genes: k141_44_55
   Rhea 15133, 15134; KEGG R00243; MetaNetX MNXR100085

6. Glutamate dehydrogenase (NADP) (GLUDy), EC 1.4.1.13, 1.4.1.3, 1.4.1.4
   L-Glutamate + H2O + NADP+ <-> 2-Oxoglutarate + H+ + NADPH + Ammonium  (cytosol)
   Genes: k141_44_55 or (k141_5_15 and k141_87_110)
   Rhea 11612, 11613; KEGG R00248; MetaNetX MNXR100086

7. Glutamate synthase  NADH2 (GLUSx), EC 1.4.1.14
   2-Oxoglutarate + L-Glutamine + H+ + NADH -> 2 L-Glutamate + NAD+  (cytosol)
   Genes: k141_5_15 or k141_87_110 or k141_90_10 or (k141_87_109 and k141_87_110)
   Rhea 13753, 13754; KEGG R00093; MetaNetX MNXR100289

8. Glutamate synthase (NADPH) (GLUSy), EC 1.4.1.13
   2-Oxoglutarate + L-Glutamine + H+ + NADPH -> 2 L-Glutamate + NADP+  (cytosol)
   Genes: k141_5_15 or k141_87_110 or k141_90_10 or (k141_5_15 and k141_87_110) or (k141_87_109 and k141_87_110)
   Rhea 15501, 15502; KEGG R00114; MetaNetX MNXR100291